# Citrate cycle (TCA cycle) - Enterobacter sp. T2
KEGG pathway enz00020
Organism: Enterobacter sp. T2 (Prokaryotes > Bacteria > Enterobacteria > Enterobacter)
Projected from a reference pathway through KEGG orthologs, so not all of it need apply to this organism.
Class: Metabolism > Carbohydrate metabolism

The citrate cycle (TCA cycle, Krebs cycle) is an important aerobic pathway for the final steps of the oxidation of carbohydrates and fatty acids. The cycle starts with acetyl-CoA, the activated form of acetate, derived from glycolysis and pyruvate oxidation for carbohydrates and from beta oxidation of fatty acids. The two-carbon acetyl group in acetyl-CoA is transferred to the four-carbon compound of oxaloacetate to form the six-carbon compound of citrate. In a series of reactions two carbons in citrate are oxidized to CO2 and the reaction pathway supplies NADH for use in the oxidative phosphorylation and other metabolic processes. The pathway also supplies important precursor metabolites including 2-oxoglutarate. At the end of the cycle the remaining four-carbon part is transformed back to oxaloacetate. According to the genome sequence data, many organisms seem to lack genes for the full cycle, but contain genes for specific segments.

Citrate cycle (TCA cycle, Krebs cycle) (module M00009, complete in this genome)
1. Acetyl-CoA + Oxaloacetate <=> Citrate. Citrate + CoA <=> Acetyl-CoA + H2O + Oxaloacetate (R00351, EC 2.3.3.1). Catalysed by citrate synthase: G0034_06370.
2. Citrate <=> Isocitrate. Citrate <=> cis-Aconitate + H2O (R01325, EC 4.2.1.3). Catalysed by aconitate hydratase 2 / 2-methylisocitrate dehydratase: acnB (G0034_03810); aconitate hydratase A / 2-methylisocitrate dehydratase: acnA (G0034_12470). Then: Isocitrate <=> cis-Aconitate + H2O (R01900, EC 4.2.1.3). Catalysed by aconitate hydratase 2 / 2-methylisocitrate dehydratase: acnB; aconitate hydratase A / 2-methylisocitrate dehydratase: acnA. Alternatively: Citrate <=> Isocitrate (R01324, EC 4.2.1.3). Catalysed by aconitate hydratase 2 / 2-methylisocitrate dehydratase: acnB; aconitate hydratase A / 2-methylisocitrate dehydratase: acnA.
3. Isocitrate => 2-Oxoglutarate. Isocitrate + NADP+ <=> Oxalosuccinate + NADPH + H+ (R01899, EC 1.1.1.42). Catalysed by isocitrate dehydrogenase: icd (G0034_08615). Then: Oxalosuccinate <=> 2-Oxoglutarate + CO2 (R00268, EC 1.1.1.42). Catalysed by isocitrate dehydrogenase: icd. Alternatively: Isocitrate + NADP+ <=> 2-Oxoglutarate + CO2 + NADPH + H+ (R00267, EC 1.1.1.42). Catalysed by isocitrate dehydrogenase: icd.
4. 2-Oxoglutarate + Enzyme N6-(lipoyl)lysine => [Dihydrolipoyllysine-residue succinyltransferase] S-succinyldihydrolipoyllysine. 2-Oxoglutarate + Thiamin diphosphate <=> 3-Carboxy-1-hydroxypropyl-ThPP + CO2 (R00621, EC 1.2.4.2). Catalysed by 2-oxoglutarate dehydrogenase E1 component: sucA (G0034_06395). Then: 3-Carboxy-1-hydroxypropyl-ThPP + Enzyme N6-(lipoyl)lysine <=> [Dihydrolipoyllysine-residue succinyltransferase] S-succinyldihydrolipoyllysine + Thiamin diphosphate (R03316, EC 1.2.4.2). Catalysed by 2-oxoglutarate dehydrogenase E1 component: sucA. Alternatively: 2-Oxoglutarate + Enzyme N6-(lipoyl)lysine <=> [Dihydrolipoyllysine-residue succinyltransferase] S-succinyldihydrolipoyllysine + CO2 (R01700, EC 1.2.4.2). Catalysed by 2-oxoglutarate dehydrogenase E1 component: sucA.
5. [Dihydrolipoyllysine-residue succinyltransferase] S-succinyldihydrolipoyllysine <=> Succinyl-CoA + Enzyme N6-(dihydrolipoyl)lysine. Succinyl-CoA + Enzyme N6-(dihydrolipoyl)lysine <=> CoA + [Dihydrolipoyllysine-residue succinyltransferase] S-succinyldihydrolipoyllysine (R02570, EC 2.3.1.61). Catalysed by 2-oxoglutarate dehydrogenase E2 component (dihydrolipoamide succinyltransferase): odhB (G0034_06400).
6. Enzyme N6-(dihydrolipoyl)lysine <=> Enzyme N6-(lipoyl)lysine. Enzyme N6-(dihydrolipoyl)lysine + NAD+ <=> Enzyme N6-(lipoyl)lysine + NADH + H+ (R07618, EC 1.8.1.4). Catalysed by dihydrolipoyl dehydrogenase: lpdA (G0034_03790).
7. Succinyl-CoA <=> Succinate. ATP + Succinate + CoA <=> ADP + Orthophosphate + Succinyl-CoA (R00405, EC 6.2.1.5). Catalysed by succinyl-CoA synthetase alpha subunit: sucD (G0034_06410); succinyl-CoA synthetase beta subunit: sucC (G0034_06405).
8. Succinate <=> Fumarate. Quinone + Succinate <=> Hydroquinone + Fumarate (R02164, EC 1.3.5.1). Catalysed by succinate dehydrogenase flavoprotein subunit: sdhA (G0034_06385); succinate dehydrogenase iron-sulfur subunit: G0034_06390; succinate dehydrogenase cytochrome b subunit: sdhC (G0034_06375); succinate dehydrogenase membrane anchor subunit: sdhD (G0034_06380); succinate dehydrogenase flavoprotein subunit: frdA (G0034_01835); succinate dehydrogenase iron-sulfur subunit: G0034_01830; succinate dehydrogenase subunit C: frdC (G0034_01825); succinate dehydrogenase subunit D: frdD (G0034_01820).
9. Fumarate <=> (S)-Malate. (S)-Malate <=> Fumarate + H2O (R01082, EC 4.2.1.2). Catalysed by fumarate hydratase D: fumD (G0034_09285); fumarate hydratase, class I: G0034_09570, G0034_14840; fumarate hydratase, class II: fumC (G0034_09575).
10. (S)-Malate => Oxaloacetate. (S)-Malate + NAD+ <=> Oxaloacetate + NADH + H+ (R00342, EC 1.1.1.37). Catalysed by malate dehydrogenase: mdh (G0034_20510). Alternatively: (S)-Malate + Quinone <=> Oxaloacetate + Hydroquinone (R00361, EC 1.1.5.4). Catalysed by malate dehydrogenase (quinone): mqo (G0034_15845).

Pyruvate oxidation, pyruvate => acetyl-CoA (module M00307, complete in this genome)
1. Pyruvate + Thiamin diphosphate => 2-(alpha-Hydroxyethyl)thiamine diphosphate. Pyruvate + Thiamin diphosphate <=> 2-(alpha-Hydroxyethyl)thiamine diphosphate + CO2 (R00014, EC 1.2.4.1). Catalysed by pyruvate dehydrogenase E1 component: aceE (G0034_03780).
2. 2-(alpha-Hydroxyethyl)thiamine diphosphate + Enzyme N6-(lipoyl)lysine <=> [Dihydrolipoyllysine-residue acetyltransferase] S-acetyldihydrolipoyllysine + Thiamin diphosphate (R03270, EC 1.2.4.1). Catalysed by pyruvate dehydrogenase E1 component: aceE.
3. [Dihydrolipoyllysine-residue acetyltransferase] S-acetyldihydrolipoyllysine <=> Acetyl-CoA + Enzyme N6-(dihydrolipoyl)lysine. Acetyl-CoA + Enzyme N6-(dihydrolipoyl)lysine <=> CoA + [Dihydrolipoyllysine-residue acetyltransferase] S-acetyldihydrolipoyllysine (R02569, EC 2.3.1.12). Catalysed by pyruvate dehydrogenase E2 component (dihydrolipoyllysine-residue acetyltransferase): aceF (G0034_03785).
  Alternative to steps 1-3: Pyruvate => Acetyl-CoA. Pyruvate + CoA + NAD+ <=> Acetyl-CoA + CO2 + NADH + H+ (R00209, EC 1.2.1.104). Catalysed by pyruvate dehydrogenase E1 component: aceE; dihydrolipoyl dehydrogenase: lpdA; pyruvate dehydrogenase E2 component (dihydrolipoyllysine-residue acetyltransferase): aceF. Alternatively: 2 Reduced ferredoxin + Acetyl-CoA + CO2 + 2 H+ <=> 2 Oxidized ferredoxin + Pyruvate + CoA (R01196, EC 1.2.7.1). Catalysed by pyruvate-ferredoxin/flavodoxin oxidoreductase: nifJ (G0034_12140). Alternatively: Pyruvate + CoA + Oxidized flavodoxin <=> Acetyl-CoA + CO2 + Reduced flavodoxin (R10866, EC 1.2.8.1). Catalysed by pyruvate-ferredoxin/flavodoxin oxidoreductase: nifJ.
4. Enzyme N6-(dihydrolipoyl)lysine <=> Enzyme N6-(lipoyl)lysine. Reaction R07618 (lpdA), as in step 6 of module M00009.

Further reactions
  Oxaloacetate => Phosphoenolpyruvate. ATP + Oxaloacetate <=> ADP + Phosphoenolpyruvate + CO2 (R00341, EC 4.1.1.49). Catalysed by phosphoenolpyruvate carboxykinase (ATP): pckA (G0034_21355).

Compounds on the reference map, across all species
Pyruvate; Acetyl-CoA; 2-Oxoglutarate; Oxaloacetate; Succinate; Thiamin diphosphate; Phosphoenolpyruvate; Succinyl-CoA; Fumarate; (S)-Malate; Citrate; Isocitrate; cis-Aconitate; 2-(alpha-Hydroxyethyl)thiamine diphosphate; Oxalosuccinate; 3-Carboxy-1-hydroxypropyl-ThPP; Enzyme N6-(lipoyl)lysine; Enzyme N6-(dihydrolipoyl)lysine; [Dihydrolipoyllysine-residue succinyltransferase] S-succinyldihydrolipoyllysine; [Dihydrolipoyllysine-residue acetyltransferase] S-acetyldihydrolipoyllysine

Modules complete in this genome
  Citrate cycle, first carbon oxidation, oxaloacetate => 2-oxoglutarate (M00010)
  Citrate cycle, second carbon oxidation, 2-oxoglutarate => oxaloacetate (M00011)
  Gluconeogenesis, oxaloacetate => fructose-6P (M00003)
  Citrate cycle (TCA cycle, Krebs cycle) (M00009)
  Pyruvate oxidation, pyruvate => acetyl-CoA (M00307)

Related pathways
  Glycolysis / Gluconeogenesis; Ascorbate and aldarate metabolism; Fatty acid biosynthesis; Fatty acid degradation; Oxidative phosphorylation; Arginine biosynthesis; Alanine, aspartate and glutamate metabolism; Valine, leucine and isoleucine degradation; Tyrosine metabolism; D-Amino acid metabolism; Glyoxylate and dicarboxylate metabolism
